Glyoxylate and dicarboxylate metabolism in an organism or community that the file does not name
Subsystem of S20_minglc_871_04-11-2021 (andreas-wagner-uzh/community-assembly-2022), a genome-scale metabolic model of an organism or community that the file does not name. It holds 5 reactions.
The model file names no subsystems; reactions are grouped by the subsystem or pathway that their identifiers have in BiGG, VMH, KEGG or MetaCyc, so a group may be only a fragment of its pathway.

1. Dihydroxyfumarate carboxy-lyase (R03127)
   Dihydroxyfumarate → CO2 + 2h3oppan  (cytosol)

2. (R)-Glycerate:NADP+ oxidoreductase (R01747)
   NADP + glyc-R ⇌ NADPH + H+ + 2h3oppan  (cytosol)

3. D-Glycerate:NADP+ oxidoreductase (carboxylating) (R01750)
   NADP + CO2 + glyc-R → NADPH + H+ + Oxaloglycolate  (cytosol)

4. tartrate dehydrogenase (R06180)
   NAD + tartr-L ⇌ NADH + H+ + Oxaloglycolate  (cytosol)

5. Hydroxypyruvate carboxy-lyase (R01393)
   hpyr → CO2 + gcald  (cytosol)